Histidine metabolism in Corynebacterium argentoratense DSM 44202
Subsystem of EMBL GEMs Corynebacterium argentoratense DSM 44202, a genome-scale metabolic model of Corynebacterium argentoratense DSM 44202. It holds 14 reactions and 16 genes.
The model file names no subsystems; reactions are grouped by the subsystem or pathway that their identifiers have in BiGG, VMH, KEGG or MetaCyc, so a group may be only a fragment of its pathway.

1. Phosphoribosylpyrophosphate synthetase (PRPPS), EC 2.7.6.1
   ATP + Alpha-D-Ribose 5-phosphate <=> AMP + H+ + 5-Phospho-alpha-D-ribose 1-diphosphate  (cytosol)
   Genes: WP_041746940.1

2. ATP phosphoribosyltransferase (ATPPRT), EC 2.4.2.17
   ATP + 5-Phospho-alpha-D-ribose 1-diphosphate => Diphosphate + 1-(5-Phosphoribosyl)-ATP  (cytosol)
   Genes: hisG

3. Phosphoribosyl-ATP pyrophosphatase (PRATPP), EC 3.6.1.31
   H2O + 1-(5-Phosphoribosyl)-ATP => H+ + Diphosphate + 1-(5-Phosphoribosyl)-AMP  (cytosol)
   Genes: CARG_RS04715 or hisI

4. Phosphoribosyl-AMP cyclohydrolase (PRAMPC), EC 3.5.4.19
   H2O + 1-(5-Phosphoribosyl)-AMP => 1-(5-Phosphoribosyl)-5-[(5-phosphoribosylamino)methylideneamino]imidazole-4-carboxamide  (cytosol)
   Genes: hisI

5. 1-(5-phosphoribosyl)-5-[(5-phosphoribosylamino)methylideneamino)imidazole-4-carboxamide isomerase (PRMICI), EC 5.3.1.16
   1-(5-Phosphoribosyl)-5-[(5-phosphoribosylamino)methylideneamino]imidazole-4-carboxamide <=> 5-[(5-phospho-1-deoxyribulos-1-ylamino)methylideneamino]-1-(5-phosphoribosyl)imidazole-4-carboxamide  (cytosol)
   Genes: priA

6. Imidazole-glycerol-3-phosphate synthase (IG3PS), EC 4.1.3.-
   L-Glutamine + 5-[(5-phospho-1-deoxyribulos-1-ylamino)methylideneamino]-1-(5-phosphoribosyl)imidazole-4-carboxamide => 5-Amino-1-(5-Phospho-D-ribosyl)imidazole-4-carboxamide + D-erythro-1-(Imidazol-4-yl)glycerol 3-phosphate + L-Glutamate + H+  (cytosol)
   Genes: hisF

7. Imidazoleglycerol-phosphate dehydratase (IGPDH), EC 4.2.1.19
   D-erythro-1-(Imidazol-4-yl)glycerol 3-phosphate => H2O + 3-(Imidazol-4-yl)-2-oxopropyl phosphate  (cytosol)
   Genes: hisB

8. Histidinol-phosphate transaminase (HSTPT), EC 2.6.1.9
   L-Glutamate + 3-(Imidazol-4-yl)-2-oxopropyl phosphate => 2-Oxoglutarate + L-Histidinol phosphate  (cytosol)
   Genes: hisC or WP_020976535.1 or cobC

9. Histidinol-phosphatase (HISTP), EC 3.1.3.15
   H2O + L-Histidinol phosphate => L-Histidinol + Phosphate  (cytosol)
   Genes: CARG_RS02080

10. Histidinol dehydrogenase (HISTD), EC 1.1.1.23
   H2O + L-Histidinol + 2 NAD+ => 3 H+ + L-Histidine + 2 NADH  (cytosol)
   Genes: hisD

11. Histidase r (HISDr), EC 4.3.1.3
   L-Histidine => Ammonium + Urocanate  (cytosol)
   Genes: hutH

12. Urocanase (URCN), EC 4.2.1.49
   H2O + Urocanate => 4-Imidazolone-5-propanoate  (cytosol)
   Genes: hutU

13. Imidazolonepropionase (IZPN), EC 3.5.2.7
   H2O + 4-Imidazolone-5-propanoate => H+ + N-Formimidoyl-L-glutamate  (cytosol)
   Genes: hutI

14. Formimidoylglutamase (FGLU), EC 3.5.3.8
   H+ + H2O + N-Formimidoyl-L-glutamate => L-Glutamate + Formamide  (cytosol)
   Genes: WP_041746936.1

Genes: hisG, WP_041746936.1, hutH, hisD, CARG_RS02080, hisC, WP_020976535.1, cobC, hisF, hisB, hutI, hisI, CARG_RS04715, priA, WP_041746940.1, hutU